Glutamate metabolism in an organism or community that the file does not name
Subsystem of SRR9275238.asm1 (Gibbons-Lab/2021_microbiome_course_data), a genome-scale metabolic model of an organism or community that the file does not name. It holds 7 reactions and 12 genes.
The model file names no subsystems; reactions are grouped by the subsystem or pathway that their identifiers have in BiGG, VMH, KEGG or MetaCyc, so a group may be only a fragment of its pathway.

1. UDP N acetylglucosamine diphosphorylase, EC 2.7.7.23
   N-Acetyl-D-glucosamine 1-phosphate + H+ + UTP ⇌ Diphosphate + UDP-N-acetyl-D-galactosamine  (cytosol)
   Genes: k141_60_67

2. Glutamine synthetase, EC 6.3.1.2
   ATP + L-Glutamate + Ammonium → ADP + L-Glutamine + H+ + Phosphate  (cytosol)
   Genes: k141_12_11 or k141_36_28

3. Glutaminase, EC 1.4.1.13, 1.4.7.1, 3.5.1.2, 3.5.1.38, 4.3.3.6, 6.3.4.2, 6.3.5.2, 6.3.5.4, 6.3.5.5
   L-Glutamine + H2O → L-Glutamate + Ammonium  (cytosol)
   Genes: k141_10_19 or k141_60_55 or k141_7_26 or k141_7_27 or k141_9_3

4. Glutamate dehydrogenase  NAD, EC 1.4.1.2, 1.4.1.3, 1.4.1.4
   L-Glutamate + H2O + Nicotinamide adenine dinucleotide ⇌ 2-Oxoglutarate + H+ + Nicotinamide adenine dinucleotide - reduced + Ammonium  (cytosol)
   Genes: k141_13_72

5. Glutamate dehydrogenase (NADP), EC 1.4.1.13, 1.4.1.3, 1.4.1.4
   L-Glutamate + H2O + Nicotinamide adenine dinucleotide phosphate ⇌ 2-Oxoglutarate + H+ + Nicotinamide adenine dinucleotide phosphate - reduced + Ammonium  (cytosol)
   Genes: k141_13_72 or (k141_10_18 and k141_29_7)

6. Glutamate synthase  NADH2, EC 1.4.1.14
   2-Oxoglutarate + L-Glutamine + H+ + Nicotinamide adenine dinucleotide - reduced → 2 L-Glutamate + Nicotinamide adenine dinucleotide  (cytosol)
   Genes: k141_10_18 or k141_10_19 or k141_6_51 or (k141_10_18 and k141_10_19)

7. Glutamate synthase (NADPH), EC 1.4.1.13
   2-Oxoglutarate + L-Glutamine + H+ + Nicotinamide adenine dinucleotide phosphate - reduced → 2 L-Glutamate + Nicotinamide adenine dinucleotide phosphate  (cytosol)
   Genes: k141_10_18 or k141_10_19 or k141_6_51 or (k141_10_18 and k141_10_19) or (k141_10_18 and k141_29_7)

Genes: k141_12_11, k141_36_28, k141_13_72, k141_10_18, k141_29_7, k141_10_19, k141_60_55, k141_7_26, k141_7_27, k141_9_3, k141_6_51, k141_60_67